ModelinRefCondition_gtp_c (bgoli/cbmpy-dev): Pentose phosphate pathway
Organism: an organism or community that the file does not name
12 reactions.
The model file names no subsystems; reactions are grouped by the subsystem or pathway that their identifiers have in BiGG, VMH, KEGG or MetaCyc, so a group may be only a fragment of its pathway.

reaction | equation | compartment | EC | gene rule | PMID
G6PBDH: beta-D-Glucose-6-phosphate_NADP+ 1-oxoreductase | D-Glucose 6-phosphate + NADP+ -> H+ + NADPH + 6-phospho-D-glucono-1,5-lactone | cytosol | 1.1.1.363, 1.1.1.49 | - | -
PGL: 6-phosphogluconolactonase | H2O + 6-phospho-D-glucono-1,5-lactone -> H+ + 6-Phospho-D-gluconate | cytosol | 3.1.1.31 | - | -
GND: phosphogluconate dehydrogenase | NADP+ + 6-Phospho-D-gluconate -> CO2 + NADPH + D-Ribulose 5-phosphate | cytosol | 1.1.1.351, 1.1.1.44 | - | -
RPI: ribose-5-phosphate isomerase | alpha-D-Ribose 5-phosphate <-> D-Ribulose 5-phosphate | cytosol | 5.3.1.6 | - | -
RPE: ribulose 5-phosphate 3-epimerase | D-Ribulose 5-phosphate <-> D-Xylulose 5-phosphate | cytosol | 5.1.3.1 | - | -
TKT1: transketolase | alpha-D-Ribose 5-phosphate + D-Xylulose 5-phosphate <-> Glyceraldehyde 3-phosphate + Sedoheptulose 7-phosphate | cytosol | 2.2.1.1 | - | -
TALA: transaldolase | Glyceraldehyde 3-phosphate + Sedoheptulose 7-phosphate <-> D-Erythrose 4-phosphate + D-Fructose 6-phosphate | cytosol | 2.2.1.2 | - | -
FBA3: Sedoheptulose 1,7-bisphosphate D-glyceraldehyde-3-phosphate-lyase | Sedoheptulose 1,7-bisphosphate <-> D-Erythrose 4-phosphate + Dihydroxyacetone phosphate | cytosol | 4.1.2, 4.1.2.13 | - | -
TKT2: transketolase(2) | D-Erythrose 4-phosphate + D-Xylulose 5-phosphate <-> Glyceraldehyde 3-phosphate + D-Fructose 6-phosphate | cytosol | 2.2.1.1 | - | -
PFK_3: phosphofructokinase (s7p) | ATP + Sedoheptulose 7-phosphate -> ADP + H+ + Sedoheptulose 1,7-bisphosphate | cytosol | 2.7.1, 2.7.1.11 | - | -
SBP: sedoheptulose-bisphosphatase | H2O + Sedoheptulose 1,7-bisphosphate -> Phosphate + Sedoheptulose 7-phosphate | cytosol | 3.1.3.11, 3.1.3.37 | - | -
G6PDH2: glucose 6-phosphate dehydrogenase | D-Glucose 6-phosphate + NADP+ -> H+ + NADPH + 6-phospho-D-glucono-1,5-lactone | cytosol | - | - | -